1160721.7 (emmamglass/ProbioticsAndWomensHealth): Chloroalkane and chloroalkene degradation
Organism: Ruminococcus bicirculans (ex Wegman et al. 2014)
5 reactions and 12 genes.
The model file names no subsystems; reactions are grouped by the subsystem or pathway that their identifiers have in BiGG, VMH, KEGG or MetaCyc, so a group may be only a fragment of its pathway.
Gene identifiers with a prefix, such as rus:RBI_I00176, appear to be sequence matches in KEGG and can belong to other species.

- Ethyne + H2O + ATP + H+ + Reducedferredoxin <-> Ethylene + ADP + Phosphate + Oxidizedferredoxin in the cytosol. Reduced Ferredoxin:Acetylene Oxidoreductase (Atp-Hydrolysing) (EC 1.18.6.1), encoded by rus:RBI_I00176 or tpi:TREPR_0246 or geo:Geob_2467 or mmx:MmarC6_0803 or rus:RBI_I00179 or mig:Metig_1419 or metf:CFE53_01645.
- cis-1,3-Dichloropropene + H2O <-> H+ + Cl- + cis-3-Chloro-2-propene-1-ol in the cytosol. cis-1,3-Dichloropropene chlorohydrolase (EC 3.8.1.5), encoded by dia:Dtpsy_1592.
- Dutch liquid + H2O <-> 2-Chloroethanol + H+ + Cl- in the cytosol. 1,2-Dichloroethane halidohydrolase (EC 3.8.1.5), encoded by dia:Dtpsy_1592.
- trans-1,3-Dichloropropene + H2O <-> trans-3-Chloro-2-propene-1-ol + H+ + Cl- in the cytosol. trans-1,3-Dichloropropene chlorohydrolase (EC 3.8.1.5), encoded by dia:Dtpsy_1592.
- cis-3-Chloro-2-propene-1-ol + NAD <-> cis-3-Chloroallyl aldehyde + NADH + H+ in the cytosol. cis-3-Chloro-2-propene-1-ol:NAD+ oxidoreductase (EC 1.1.1.1), encoded by fsu:Fisuc_1458 or sgp:SpiGrapes_1472 or toc:Toce_0214 or rus:RBI_I01221.